2-Oxocarboxylic acid metabolism - Parasphingorhabdus cellanae
KEGG pathway parj01210
Organism: Parasphingorhabdus cellanae (Prokaryotes > Bacteria > Alphaproteobacteria > Parasphingorhabdus)
Derived from the reference map by orthology, which does not show that the pathway is active here.
Only part of this genome's gene assignments is listed here.
Class: Pathway map

Valine/isoleucine biosynthesis, pyruvate => valine / 2-oxobutanoate => isoleucine (module M00019, complete in this genome):
1. Pyruvate => (S)-2-Acetolactate. (S)-2-Acetolactate + CO2 <=> 2 Pyruvate (R00226, EC 2.2.1.6). Catalysed by acetolactate synthase I/II/III large subunit: J4G78_01850, J4G78_14035, J4G78_15000, J4G78_16805; acetolactate synthase I/III small subunit: ilvN (J4G78_01855).
2. (S)-2-Acetolactate <=> 3-Hydroxy-3-methyl-2-oxobutanoic acid (R05071, EC 1.1.1.86). Catalysed by ketol-acid reductoisomerase: ilvC (J4G78_01865).
3. 3-Hydroxy-3-methyl-2-oxobutanoic acid => (R)-2,3-Dihydroxy-3-methylbutanoate. (R)-2,3-Dihydroxy-3-methylbutanoate + NADP+ <=> 3-Hydroxy-3-methyl-2-oxobutanoic acid + NADPH + H+ (R04440, EC 1.1.1.86). Catalysed by ketol-acid reductoisomerase: ilvC.
Alternative to steps 2-3: (S)-2-Acetolactate => (R)-2,3-Dihydroxy-3-methylbutanoate. (R)-2,3-Dihydroxy-3-methylbutanoate + NADP+ <=> (S)-2-Acetolactate + NADPH + H+ (R04439, EC 1.1.1.86). Catalysed by ketol-acid reductoisomerase: ilvC.
4. (R)-2,3-Dihydroxy-3-methylbutanoate => 3-Methyl-2-oxobutanoic acid. (R)-2,3-Dihydroxy-3-methylbutanoate <=> 3-Methyl-2-oxobutanoic acid + H2O (R04441, EC 4.2.1.9). Catalysed by dihydroxy-acid dehydratase: ilvD (J4G78_01490).
5. 3-Methyl-2-oxobutanoic acid <=> L-Valine. L-Valine + 2-Oxoglutarate <=> 3-Methyl-2-oxobutanoic acid + L-Glutamate (R01214, EC 2.6.1.42). Catalysed by branched-chain amino acid aminotransferase: J4G78_01250.
6. New starting compound: 2-Oxobutanoate => (S)-2-Aceto-2-hydroxybutanoate. Pyruvate + 2-Oxobutanoate <=> (S)-2-Aceto-2-hydroxybutanoate + CO2 (R08648, EC 2.2.1.6). Catalysed by acetolactate synthase I/II/III large subunit: J4G78_01850, J4G78_14035, J4G78_15000, J4G78_16805; acetolactate synthase I/III small subunit: ilvN.
7. (S)-2-Aceto-2-hydroxybutanoate <=> (R)-3-Hydroxy-3-methyl-2-oxopentanoate (R05069, EC 1.1.1.86). Catalysed by ketol-acid reductoisomerase: ilvC.
8. (R)-3-Hydroxy-3-methyl-2-oxopentanoate => (R)-2,3-Dihydroxy-3-methylpentanoate. (R)-2,3-Dihydroxy-3-methylpentanoate + NADP+ <=> (R)-3-Hydroxy-3-methyl-2-oxopentanoate + NADPH + H+ (R05068, EC 1.1.1.86). Catalysed by ketol-acid reductoisomerase: ilvC.
9. (R)-2,3-Dihydroxy-3-methylpentanoate => (S)-3-Methyl-2-oxopentanoic acid. (R)-2,3-Dihydroxy-3-methylpentanoate <=> (S)-3-Methyl-2-oxopentanoic acid + H2O (R05070, EC 4.2.1.9). Catalysed by dihydroxy-acid dehydratase: ilvD.
10. (S)-3-Methyl-2-oxopentanoic acid <=> L-Isoleucine. L-Isoleucine + 2-Oxoglutarate <=> (S)-3-Methyl-2-oxopentanoic acid + L-Glutamate (R02199, EC 2.6.1.42). Catalysed by branched-chain amino acid aminotransferase: J4G78_01250.

Citrate cycle, first carbon oxidation, oxaloacetate => 2-oxoglutarate (module M00010, complete in this genome):
1. Oxaloacetate + Acetyl-CoA => Citrate. Citrate + CoA <=> Acetyl-CoA + H2O + Oxaloacetate (R00351, EC 2.3.3.1). Catalysed by citrate synthase: J4G78_00240.
2. Citrate => Isocitrate. Citrate <=> cis-Aconitate + H2O (R01325, EC 4.2.1.3). Catalysed by aconitate hydratase: acnA (J4G78_08915). Then: Isocitrate <=> cis-Aconitate + H2O (R01900, EC 4.2.1.3). Catalysed by aconitate hydratase: acnA. Alternatively: Citrate <=> Isocitrate (R01324, EC 4.2.1.3). Catalysed by aconitate hydratase: acnA.
3. Isocitrate => 2-Oxoglutarate. Isocitrate + NADP+ <=> Oxalosuccinate + NADPH + H+ (R01899, EC 1.1.1.42). Catalysed by isocitrate dehydrogenase: J4G78_17325. Then: Oxalosuccinate <=> 2-Oxoglutarate + CO2 (R00268, EC 1.1.1.42). Catalysed by isocitrate dehydrogenase: J4G78_17325. Alternatively: Isocitrate + NADP+ <=> 2-Oxoglutarate + CO2 + NADPH + H+ (R00267, EC 1.1.1.42). Catalysed by isocitrate dehydrogenase: J4G78_17325.

Ornithine biosynthesis, glutamate => ornithine (module M00028, complete in this genome):
1. L-Glutamate => N-Acetyl-L-glutamate. Acetyl-CoA + L-Glutamate <=> CoA + N-Acetyl-L-glutamate (R00259, EC 2.3.1.1). Catalysed by glutamate N-acetyltransferase / amino-acid N-acetyltransferase: argJ (J4G78_00465).
2. N-Acetyl-L-glutamate => N-Acetyl-L-glutamate 5-phosphate. ATP + N-Acetyl-L-glutamate <=> ADP + N-Acetyl-L-glutamate 5-phosphate (R02649, EC 2.7.2.8). Catalysed by acetylglutamate kinase: argB (J4G78_08255).
3. N-Acetyl-L-glutamate 5-phosphate => N-Acetyl-L-glutamate 5-semialdehyde. N-Acetyl-L-glutamate 5-semialdehyde + Orthophosphate + NADP+ <=> N-Acetyl-L-glutamate 5-phosphate + NADPH + H+ (R03443, EC 1.2.1.38). Catalysed by N-acetyl-gamma-glutamyl-phosphate reductase: argC (J4G78_13940).
4. N-Acetyl-L-glutamate 5-semialdehyde => N-Acetylornithine. N-Acetylornithine + 2-Oxoglutarate <=> N-Acetyl-L-glutamate 5-semialdehyde + L-Glutamate (R02283, EC 2.6.1.11). Catalysed by acetylornithine/N-succinyldiaminopimelate aminotransferase: J4G78_02735.
5. N-Acetylornithine => L-Ornithine. N-Acetylornithine + H2O <=> Acetate + L-Ornithine (R00669, EC 3.5.1.16). Catalysed by acetylornithine deacetylase: argE (J4G78_12440), argE (J4G78_16810). Alternatively: N-Acetylornithine + L-Glutamate <=> L-Ornithine + N-Acetyl-L-glutamate (R02282, EC 2.3.1.35). Catalysed by glutamate N-acetyltransferase / amino-acid N-acetyltransferase: argJ.

Leucine biosynthesis, 2-oxoisovalerate => 2-oxoisocaproate (module M00432, complete in this genome):
1. 3-Methyl-2-oxobutanoic acid + Acetyl-CoA => alpha-Isopropylmalate. alpha-Isopropylmalate + CoA <=> Acetyl-CoA + 3-Methyl-2-oxobutanoic acid + H2O (R01213, EC 2.3.3.13). Catalysed by 2-isopropylmalate synthase: leuA (J4G78_01895).
2. alpha-Isopropylmalate => (2R,3S)-3-Isopropylmalate. alpha-Isopropylmalate <=> 2-Isopropylmaleate + H2O (R03968, EC 4.2.1.33). Catalysed by 3-isopropylmalate/(R)-2-methylmalate dehydratase large subunit: leuC (J4G78_06180), J4G78_12950; 3-isopropylmalate/(R)-2-methylmalate dehydratase small subunit: leuD (J4G78_06170), leuD (J4G78_12945). Then: (2R,3S)-3-Isopropylmalate <=> 2-Isopropylmaleate + H2O (R04001, EC 4.2.1.33). Catalysed by 3-isopropylmalate/(R)-2-methylmalate dehydratase large subunit: leuC, J4G78_12950; 3-isopropylmalate/(R)-2-methylmalate dehydratase small subunit: leuD.
3. (2R,3S)-3-Isopropylmalate => 4-Methyl-2-oxopentanoate. (2R,3S)-3-Isopropylmalate + NAD+ <=> (2S)-2-Isopropyl-3-oxosuccinate + NADH + H+ (R04426, EC 1.1.1.85). Catalysed by 3-isopropylmalate dehydrogenase: leuB (J4G78_17885). Then: 4-Methyl-2-oxopentanoate + CO2 <=> (2S)-2-Isopropyl-3-oxosuccinate (R01652). Non-enzymatic.

Isoleucine biosynthesis, pyruvate => 2-oxobutanoate (module M00535, partly present):
1. Pyruvate => (R)-2-Methylmalate. Reaction R07399.
2. (R)-2-Methylmalate => 2-Methylmaleate. (R)-2-Methylmalate <=> 2-Methylmaleate + H2O (R03896, EC 4.2.1.35). Catalysed by 3-isopropylmalate/(R)-2-methylmalate dehydratase large subunit: leuC, J4G78_12950; 3-isopropylmalate/(R)-2-methylmalate dehydratase small subunit: leuD.
3. 2-Methylmaleate => D-erythro-3-Methylmalate. 2-Methylmaleate + H2O <=> D-erythro-3-Methylmalate (R03898, EC 4.2.1.35). Catalysed by 3-isopropylmalate/(R)-2-methylmalate dehydratase large subunit: leuC, J4G78_12950; 3-isopropylmalate/(R)-2-methylmalate dehydratase small subunit: leuD.
4. D-erythro-3-Methylmalate => 2-Oxobutanoate. 2-Oxobutanoate + CO2 + NADH + H+ <=> D-erythro-3-Methylmalate + NAD+ (R00994, EC 1.1.1.85). Catalysed by 3-isopropylmalate dehydrogenase: leuB.

Further reactions:
L-Aspartate => 4-Phospho-L-aspartate. ATP + L-Aspartate <=> ADP + 4-Phospho-L-aspartate (R00480, EC 2.7.2.4). Catalysed by aspartate kinase: J4G78_10140.
4-Phospho-L-aspartate => L-Aspartate 4-semialdehyde. L-Aspartate 4-semialdehyde + Orthophosphate + NADP+ <=> 4-Phospho-L-aspartate + NADPH + H+ (R02291, EC 1.2.1.11). Catalysed by aspartate-semialdehyde dehydrogenase: J4G78_01580.
Links 2-Oxoglutarate + L-Phenylalanine and L-Glutamate + Phenylpyruvate. L-Phenylalanine + 2-Oxoglutarate <=> Phenylpyruvate + L-Glutamate (R00694, EC 2.6.1.1). Catalysed by aspartate aminotransferase: J4G78_06350; aspartate aminotransferase: J4G78_16800.
Links 2-Oxoglutarate + L-Tyrosine and L-Glutamate + 3-(4-Hydroxyphenyl)pyruvate. L-Tyrosine + 2-Oxoglutarate <=> 3-(4-Hydroxyphenyl)pyruvate + L-Glutamate (R00734, EC 2.6.1.1). Catalysed by aspartate aminotransferase: J4G78_06350; aspartate aminotransferase: J4G78_16800.
2-Oxoglutarate => Succinyl-CoA. 2 Reduced ferredoxin + Succinyl-CoA + CO2 + 2 H+ <=> 2 Oxidized ferredoxin + 2-Oxoglutarate + CoA (R01197, EC 1.2.7.11, 1.2.7.3). Catalysed by 2-oxoglutarate/2-oxoacid ferredoxin oxidoreductase subunit alpha: J4G78_17640; 2-oxoglutarate/2-oxoacid ferredoxin oxidoreductase subunit beta: J4G78_17645.
2-Oxoglutarate => Succinyl-CoA. 2-Oxoglutarate + CoA + NAD+ <=> Succinyl-CoA + CO2 + NADH + H+ (R08549, EC 1.2.1.105). Catalysed by 2-oxoglutarate dehydrogenase E1 component: J4G78_11665; dihydrolipoyl dehydrogenase: lpdA (J4G78_01265), lpdA (J4G78_11680); 2-oxoglutarate dehydrogenase E2 component (dihydrolipoamide succinyltransferase): odhB (J4G78_11670).
2-Oxoadipate => Glutaryl-CoA. 2-Oxoadipate + CoA + NAD+ <=> Glutaryl-CoA + CO2 + NADH + H+ (R01933, EC 1.2.1.-). Catalysed by dihydrolipoyl dehydrogenase: lpdA; 2-oxoglutarate dehydrogenase E2 component (dihydrolipoamide succinyltransferase): odhB.
Pyruvate => Acetyl-CoA. Pyruvate + CoA + NAD+ <=> Acetyl-CoA + CO2 + NADH + H+ (R00209, EC 1.2.1.104). Catalysed by pyruvate dehydrogenase E1 component subunit alpha: pdhA (J4G78_00800); pyruvate dehydrogenase E1 component subunit beta: J4G78_00805; pyruvate dehydrogenase E1 component: J4G78_07955; dihydrolipoyl dehydrogenase: lpdA; pyruvate dehydrogenase E2 component (dihydrolipoyllysine-residue acetyltransferase): J4G78_01275.
Pyruvate => Acetyl-CoA. 2 Reduced ferredoxin + Acetyl-CoA + CO2 + 2 H+ <=> 2 Oxidized ferredoxin + Pyruvate + CoA (R01196, EC 1.2.7.11). Catalysed by 2-oxoglutarate/2-oxoacid ferredoxin oxidoreductase subunit alpha: J4G78_17640; 2-oxoglutarate/2-oxoacid ferredoxin oxidoreductase subunit beta: J4G78_17645.
3-Methyl-2-oxobutanoic acid => 2-Methylpropanoyl-CoA. 3-Methyl-2-oxobutanoic acid + CoA + NAD+ <=> 2-Methylpropanoyl-CoA + CO2 + NADH + H+ (R01210, EC 1.2.1.25). Catalysed by 2-oxoisovalerate dehydrogenase E1 component subunit alpha: J4G78_18035; 2-oxoisovalerate dehydrogenase E1 component subunit beta: J4G78_00005; dihydrolipoyl dehydrogenase: lpdA; 2-oxoisovalerate dehydrogenase E2 component (dihydrolipoyl transacylase): J4G78_00010.
2-Oxobutanoate <=> (S)-2-Aminobutanoate. (S)-2-Aminobutanoate + 2-Oxoglutarate <=> 2-Oxobutanoate + L-Glutamate (R10991, EC 2.6.1.42). Catalysed by branched-chain amino acid aminotransferase: J4G78_01250.
(S)-3-Methyl-2-oxopentanoic acid => (S)-2-Methylbutanoyl-CoA. (S)-3-Methyl-2-oxopentanoic acid + CoA + NAD+ <=> (S)-2-Methylbutanoyl-CoA + CO2 + NADH + H+ (R03171, EC 1.2.1.25). Catalysed by 2-oxoisovalerate dehydrogenase E1 component subunit alpha: J4G78_18035; 2-oxoisovalerate dehydrogenase E1 component subunit beta: J4G78_00005; dihydrolipoyl dehydrogenase: lpdA; 2-oxoisovalerate dehydrogenase E2 component (dihydrolipoyl transacylase): J4G78_00010.
Oxaloacetate <=> L-Aspartate. L-Aspartate + 2-Oxoglutarate <=> Oxaloacetate + L-Glutamate (R00355, EC 2.6.1.1). Catalysed by aspartate aminotransferase: J4G78_06350; aspartate aminotransferase: J4G78_16800.
alpha-Isopropylmalate => (2R,3S)-3-Isopropylmalate. (2R,3S)-3-Isopropylmalate <=> alpha-Isopropylmalate (R10170, EC 4.2.1.33). Catalysed by 3-isopropylmalate/(R)-2-methylmalate dehydratase large subunit: leuC, J4G78_12950; 3-isopropylmalate/(R)-2-methylmalate dehydratase small subunit: leuD.
(2R,3S)-3-Isopropylmalate => 4-Methyl-2-oxopentanoate. (2R,3S)-3-Isopropylmalate + NAD+ <=> 4-Methyl-2-oxopentanoate + CO2 + NADH + H+ (R10052, EC 1.1.1.85). Catalysed by 3-isopropylmalate dehydrogenase: leuB.
4-Methyl-2-oxopentanoate <=> L-Leucine. L-Leucine + 2-Oxoglutarate <=> 4-Methyl-2-oxopentanoate + L-Glutamate (R01090, EC 2.6.1.42). Catalysed by branched-chain amino acid aminotransferase: J4G78_01250.
4-Methyl-2-oxopentanoate => 3-Methylbutanoyl-CoA. 4-Methyl-2-oxopentanoate + CoA + NAD+ <=> 3-Methylbutanoyl-CoA + CO2 + NADH + H+ (R01651, EC 1.2.1.25). Catalysed by 2-oxoisovalerate dehydrogenase E1 component subunit alpha: J4G78_18035; 2-oxoisovalerate dehydrogenase E1 component subunit beta: J4G78_00005; dihydrolipoyl dehydrogenase: lpdA; 2-oxoisovalerate dehydrogenase E2 component (dihydrolipoyl transacylase): J4G78_00010.
2-(2'-Methylthio)ethylmalic acid <=> 3-(2'-Methylthio)ethylmalic acid (R08620, EC 4.2.1.170). Catalysed by 3-isopropylmalate/(R)-2-methylmalate dehydratase large subunit: leuC, J4G78_12950.
Links 2-Oxo-5-methylthiopentanoic acid and Homomethionine. 2-Oxo-5-methylthiopentanoic acid + L-Amino acid <=> Homomethionine + 2-Oxo acid (R08622, EC 2.6.1.-). Catalysed by branched-chain amino acid aminotransferase: J4G78_01250.
2-(3'-Methylthio)propylmalic acid <=> 3-(3'-Methylthio)propylmalic acid (R08624, EC 4.2.1.170). Catalysed by 3-isopropylmalate/(R)-2-methylmalate dehydratase large subunit: leuC, J4G78_12950.
Links 2-Oxo-6-methylthiohexanoic acid and Dihomomethionine. 2-Oxo-6-methylthiohexanoic acid + L-Amino acid <=> Dihomomethionine + 2-Oxo acid (R08626, EC 2.6.1.-). Catalysed by branched-chain amino acid aminotransferase: J4G78_01250.
2-(4'-Methylthio)butylmalic acid <=> 3-(4'-Methylthio)butylmalic acid (R08628, EC 4.2.1.170). Catalysed by 3-isopropylmalate/(R)-2-methylmalate dehydratase large subunit: leuC, J4G78_12950.
2-(5'-Methylthio)pentylmalic acid <=> 3-(5'-Methylthio)pentylmalic acid (R08634, EC 4.2.1.170). Catalysed by 3-isopropylmalate/(R)-2-methylmalate dehydratase large subunit: leuC, J4G78_12950.
2-(6'-Methylthio)hexylmalic acid <=> 3-(6'-Methylthio)hexylmalic acid (R08641, EC 4.2.1.170). Catalysed by 3-isopropylmalate/(R)-2-methylmalate dehydratase large subunit: leuC, J4G78_12950.
2-(7'-Methylthio)heptylmalic acid <=> 3-(7'-Methylthio)heptylmalic acid (R08645, EC 4.2.1.170). Catalysed by 3-isopropylmalate/(R)-2-methylmalate dehydratase large subunit: leuC, J4G78_12950.

Modules complete in this genome:
Valine/isoleucine biosynthesis, pyruvate => valine / 2-oxobutanoate => isoleucine (M00019)
Ornithine biosynthesis, glutamate => ornithine (M00028)
Citrate cycle, first carbon oxidation, oxaloacetate => 2-oxoglutarate (M00010)
Citrate cycle, second carbon oxidation, 2-oxoglutarate => oxaloacetate (M00011)
Leucine biosynthesis, 2-oxoisovalerate => 2-oxoisocaproate (M00432)
Pyruvate oxidation, pyruvate => acetyl-CoA (M00307)
